One subsystem of SRR9275007.asm1 (Gibbons-Lab/2021_microbiome_course_data), a genome-scale metabolic model of an organism or community that the file does not name: 20 reactions and 16 genes.
The model file names no subsystems; reactions are grouped by the subsystem or pathway that their identifiers have in BiGG, VMH, KEGG or MetaCyc, so a group may be only a fragment of its pathway.

1. 3-hydroxyisobutyryl-CoA hydrolase, EC 3.1.2.4
   (S)-3-Hydroxyisobutyryl-CoA + H2O -> 3-Hydroxy-2-methylpropanoate + Coenzyme A + H+  (cytosol)

2. Acyl CoA dehydrogenase  isobutyryl CoA, EC 1.3.99.2
   2 Isobutyryl-CoA + O2 -> 2 2-Methylprop-2-enoyl-CoA + 2 H2O  (cytosol)

3. Dihydroxy-acid dehydratase (2,3-dihydroxy-3-methylbutanoate), EC 4.2.1.9
   (R)-2,3-Dihydroxy-3-methylbutanoate -> 3-Methyl-2-oxobutanoate + H2O  (cytosol)
   Genes: k141_37_156

4. 2-isopropylmalate synthase, EC 2.3.3.13
   3-Methyl-2-oxobutanoate + Acetyl-CoA + H2O -> 3-Carboxy-3-hydroxy-4-methylpentanoate + Coenzyme A + H+  (cytosol)
   Genes: k141_15_19

5. 2-isopropylmalate hydratase, EC 4.2.1.33
   2-Isopropylmaleate + H2O <-> 3-Carboxy-3-hydroxy-4-methylpentanoate  (cytosol)
   Genes: k141_11_17 or k141_11_18 or (k141_11_17 and k141_11_18)

6. Valine transaminase, EC 2.6.1.42, 2.6.1.6
   2-Oxoglutarate + L-Valine <-> 3-Methyl-2-oxobutanoate + L-Glutamate  (cytosol)
   Genes: k141_47_88

7. Valine-pyruvate aminotransferase, EC 2.6.1.66
   3-Methyl-2-oxobutanoate + L-Alanine <-> Pyruvate + L-Valine  (cytosol)
   Genes: k141_29_15 or k141_46_12

8. 2-aceto-2-hydroxybutanoate synthase, EC 2.2.1.6
   2-Oxobutanoate + H+ + Pyruvate -> (S)-2-Aceto-2-hydroxybutanoate + CO2  (cytosol)
   Genes: k141_69_11 or k141_69_12 or (k141_69_11 and k141_69_12)

9. Ketol-acid reductoisomerase (2-Acetolactate), EC 1.1.1.86
   (S)-2-Aceto-2-hydroxybutanoate + H+ + Nicotinamide adenine dinucleotide phosphate - reduced <-> (R)-2,3-Dihydroxy-3-methylpentanoate + Nicotinamide adenine dinucleotide phosphate  (cytosol)
   Genes: k141_15_58 or k141_15_59

10. Dihydroxy-acid dehydratase (2,3-dihydroxy-3-methylpentanoate), EC 4.2.1.9
   (R)-2,3-Dihydroxy-3-methylpentanoate -> (S)-3-Methyl-2-oxopentanoate + H2O  (cytosol)
   Genes: k141_37_156

11. Isoleucine transaminase, EC 2.6.1.42
   2-Oxoglutarate + L-Isoleucine <-> (S)-3-Methyl-2-oxopentanoate + L-Glutamate  (cytosol)
   Genes: k141_47_88

12. Leucine transaminase, EC 2.6.1.42, 2.6.1.6, 2.6.1.67
   2-Oxoglutarate + L-Leucine <-> 4-Methyl-2-oxopentanoate + L-Glutamate  (cytosol)
   Genes: k141_47_88

13. Acetolactate synthase, EC 2.2.1.6
   H+ + 2 Pyruvate -> (S)-2-Acetolactate + CO2  (cytosol)
   Genes: k141_69_11 or k141_69_12 or (k141_69_11 and k141_69_12)

14. Ketol-acid reductoisomerase (2,3-dihydroxy-3-methylbutanoate), EC 1.1.1.383, 1.1.1.86
   (R)-2,3-Dihydroxy-3-methylbutanoate + Nicotinamide adenine dinucleotide phosphate <-> (S)-2-Acetolactate + H+ + Nicotinamide adenine dinucleotide phosphate - reduced  (cytosol)
   Genes: k141_15_58 or k141_15_59

15. IBHH
   2 methylbutyraldehyde + Nicotinamide adenine dinucleotide - reduced <-> H+ + Isobutanol + Nicotinamide adenine dinucleotide  (cytosol)
   Genes: k141_32_151 or k141_32_59

16. 3-isopropylmalate dehydrogenase, EC 1.1.1.85
   3-Carboxy-2-hydroxy-4-methylpentanoate + Nicotinamide adenine dinucleotide -> 3-Carboxy-4-methyl-2-oxopentanoate + H+ + Nicotinamide adenine dinucleotide - reduced  (cytosol)
   Genes: k141_34_14

17. 2-Oxo-4-methyl-3-carboxypentanoate decarboxylation, EC 1.1.1.85
   3-Carboxy-4-methyl-2-oxopentanoate + H+ -> 4-Methyl-2-oxopentanoate + CO2  (cytosol)
   Genes: k141_34_14 (can also be spontaneous)

18. 3-isopropylmalate dehydratase, EC 4.2.1.33
   3-Carboxy-2-hydroxy-4-methylpentanoate <-> 2-Isopropylmaleate + H2O  (cytosol)
   Genes: k141_11_17 or k141_11_18 or (k141_11_17 and k141_11_18)

19. L-threonine deaminase, EC 4.3.1.19
   L-Threonine -> 2-Oxobutanoate + Ammonium  (cytosol)
   Genes: k141_2_7 or k141_46_139 or k141_69_11 or k141_69_12

20. Isoleucine biosynthesi step i
   2-Oxobutanoate + Hydroxy ethyl Thiamin diphosphate -> (S)-2-Aceto-2-hydroxybutanoate + Thiamine diphosphate  (cytosol)
   Genes: k141_69_11 or (k141_69_11 and k141_69_12)

Subsystem: Valine, leucine, and isoleucine metabolism